Cardiolipin Biosynthesis CL(22:5(4Z,7Z,10Z,13Z,16Z)/22:5(4Z,7Z,10Z,13Z,16Z)/18:4(6Z,9Z,12Z,15Z)/18:1(9Z)) (SMP0340762)

Organism: Mus musculus
Category: Metabolite Pathway / Metabolic

Summary:
Cardiolipin (CL) is an important component of the inner mitochondrial membrane where it constitutes about 20% of the total lipid composition. It is essential for the optimal function of numerous enzymes that are involved in mitochondrial energy metabolism (Wikipedia). Cardiolipin biosynthesis occurs mainly in the mitochondria, but there also exists an alternative synthesis route for CDP-diacylglycerol that takes place in the endoplasmic reticulum. This second route may supplement this pathway. All membrane-localized enzymes are coloured dark green in the image. First, dihydroxyacetone phosphate (or glycerone phosphate) from glycolysis is used by the cytosolic enzyme glycerol-3-phosphate dehydrogenase [NAD(+)] to synthesize sn-glycerol 3-phosphate. Second, the mitochondrial outer membrane enzyme glycerol-3-phosphate acyltransferase esterifies an acyl-group to the sn-1 position of sn-glycerol 3-phosphate to form 1-acyl-sn-glycerol 3-phosphate (lysophosphatidic acid or LPA). Third, the enzyme 1-acyl-sn-glycerol-3-phosphate acyltransferase converts LPA into phosphatidic acid (PA or 1,2-diacyl-sn-glycerol 3-phosphate) by esterifying an acyl-group to the sn-2 position of the glycerol backbone. PA is then transferred to the inner mitochondrial membrane to continue cardiolipin synthesis. Fourth, magnesium-dependent phosphatidate cytidylyltransferase catalyzes the conversion of PA into CDP-diacylglycerol. Fifth, CDP-diacylglycerol--glycerol-3-phosphate 3-phosphatidyltransferase synthesizes phosphatidylglycerophosphate (PGP). Sixth, phosphatidylglycerophosphatase and protein-tyrosine phosphatase dephosphorylates PGP to form phosphatidylglycerol (PG). Last, cardiolipin synthase catalyzes the synthesis of cardiolipin by transferring a phosphatidyl group from a second CDP-diacylglycerol to PG. It requires a divalent metal cation cofactor.

References:
PMID 3027100, PMID 3755721, PMID 3015943, PMID 1721057, PMID 16682971, PMID 16141072